Pathway: Teichoic acid biosynthesis - Mycolicibacterium gilvum Spyr1
KEGG pathway msp00552
Organism: Mycolicibacterium gilvum Spyr1 (Prokaryotes > Bacteria > Actinomycetota > Mycolicibacterium)
Genes are placed on KEGG's reference pathway by orthology. The organism may not use every step.
Class: Metabolism > Glycan biosynthesis and metabolism

[Reactions]
  di-trans,poly-cis-Undecaprenyl diphosphate => di-trans,poly-cis-Undecaprenyl phosphate. di-trans,poly-cis-Undecaprenyl diphosphate + H2O <=> di-trans,poly-cis-Undecaprenyl phosphate + Orthophosphate (R05627, EC 3.6.1.27). Catalysed by undecaprenyl-diphosphatase: Mspyr1_23590.
  UDP-N-acetyl-D-glucosamine + di-trans,poly-cis-Undecaprenyl phosphate => N-Acetyl-alpha-D-glucosaminyl-diphospho-ditrans,octacis-undecaprenol. UDP-N-acetyl-D-glucosamine + di-trans,poly-cis-Undecaprenyl phosphate <=> N-Acetyl-alpha-D-glucosaminyl-diphospho-ditrans,octacis-undecaprenol + UMP (R12859, EC 2.7.8.33). Catalysed by UDP-GlcNAc:undecaprenyl-phosphate/decaprenyl-phosphate GlcNAc-1-phosphate transferase: Mspyr1_17420.
